Pseudomonas_aeruginosa_RSW8_SEED_model (liaochen1988/Source_code_for_Pseudomonas_Metabolomics_Paper): Pentose and glucuronate interconversions
Organism: Pseudomonas aeruginosa
7 reactions and 14 genes.
The model file names no subsystems; reactions are grouped by the subsystem or pathway that their identifiers have in BiGG, VMH, KEGG or MetaCyc, so a group may be only a fragment of its pathway.

- L-Arabinose ⇌ L-Ribulose in the cytosol_0. L Arabinose aldose ketose isomerase (EC 5.3.1.4), encoded by fig|287.6647.peg.6494 or fig|287.6647.peg.1539 or fig|287.6647.peg.3045 or fig|287.6647.peg.3323 or fig|287.6647.peg.1581.
- Xylose ⇌ D-Lyxulose in the cytosol_0. D xylose aldose ketose isomerase (EC 5.3.1.5), encoded by fig|287.6647.peg.5643.
- ATP + D-Lyxulose ⇌ ADP + H+ + D-Xylulose5-phosphate in the cytosol_0. ATP:D-xylulose 5-phosphotransferase (EC 2.7.1.17), encoded by fig|287.6647.peg.3206.
- UTP + Glucose-1-phosphate ⇌ PPi + UDP-glucose in the cytosol_0. UTP:alpha-D-glucose-1-phosphate uridylyltransferase (EC 2.7.7.9), encoded by fig|287.6647.peg.3593.
- H2O + 2 NAD + UDP-glucose ⇌ 2 NADH + 3 H+ + UDPglucuronate in the cytosol_0. UDP glucose NAD 6 oxidoreductase (EC 1.1.1.22), encoded by fig|287.6647.peg.3594 or fig|287.6647.peg.1531.
- L-ribulose-5-phosphate ⇌ L-Xylulose 5-phosphate in the cytosol_0. L-ribulose-5-phosphate 3-epimerase (EC 5.-.-.-, 5.1.3.1, 5.1.3.22), encoded by fig|287.6647.peg.6461 or fig|287.6647.peg.1921.
- L-Xylulose 1-phosphate ⇌ Glycerone-phosphate + Glycolaldehyde in the cytosol_0. L xylulose 1 phosphate glycolaldehyde lyase glycerone phosphate forming (EC 4.1.2.19), encoded by fig|287.6647.peg.1471 or fig|287.6647.peg.2367.